model_synecho (BioSystemsUM/biomeneco): Chlorocyclohexane and chlorobenzene degradation
Organism: an organism or community that the file does not name
9 reactions and 1 gene.

1. trans-4-Carboxymethylenebut-2-en-4-olide + H2O <=> 2-Maleylacetate, EC 3.1.1.45
   trans-4-Carboxymethylenebut-2-en-4-olide + H2O <-> 2-Maleylacetate + H+  (cytoplasmic)
   Genes: WP_010871818.1

2. 2,4,5-Trichloro-2,5-cyclohexadiene-1-ol => 2,5-Dichlorophenol + Hydrochloric acid
   2,4,5-Trichloro-2,5-cyclohexadiene-1-ol -> 2,5-Dichlorophenol + Hydrochloric acid + H+  (cytoplasmic)

3. 1,2,4-Trichlorobenzene + Hydrochloric acid => 1,3,4,6-Tetrachloro-1,4-cyclohexadiene
   1,2,4-Trichlorobenzene + Hydrochloric acid + H+ -> 1,3,4,6-Tetrachloro-1,4-cyclohexadiene  (cytoplasmic)

4. Protoanemonin + H2O <=> cis-Acetylacrylate, EC 3.1.1.45
   Protoanemonin + H2O <-> cis-Acetylacrylate  (cytoplasmic)
   Genes: WP_010871818.1

5. 2,5-Dichloro-carboxymethylenebut-2-en-4-olide + H2O => 2,5-Dichloro-4-oxohex-2-enedioate, EC 3.1.1.45
   2,5-Dichloro-carboxymethylenebut-2-en-4-olide + H2O -> 2,5-Dichloro-4-oxohex-2-enedioate + H+  (cytoplasmic)
   Genes: WP_010871818.1

6. 2-Chloro-2,5-dihydro-5-oxofuran-2-acetate => cis-4-Carboxymethylenebut-2-en-4-olide + Hydrochloric acid
   2-Chloro-2,5-dihydro-5-oxofuran-2-acetate -> cis-4-Carboxymethylenebut-2-en-4-olide + Hydrochloric acid + H+  (cytoplasmic)

7. cis-4-Carboxymethylenebut-2-en-4-olide + H2O => 2-Maleylacetate, EC 3.1.1.45
   cis-4-Carboxymethylenebut-2-en-4-olide + H2O -> 2-Maleylacetate + H+  (cytoplasmic)
   Genes: WP_010871818.1

8. 2,3,5-Trichlorodienelactone + H2O => 2,3,5-Trichloromaleylacetate, EC 3.1.1.45
   2,3,5-Trichlorodienelactone + H2O -> 2,3,5-Trichloromaleylacetate + H+  (cytoplasmic)
   Genes: WP_010871818.1

9. cis-2-Chloro-4-carboxymethylenebut-2-en-1,4-olide + H2O <=> 2-Chloromaleylacetate, EC 3.1.1.45
   cis-2-Chloro-4-carboxymethylenebut-2-en-1,4-olide + H2O <-> 2-Chloromaleylacetate + H+  (cytoplasmic)
   Genes: WP_010871818.1